Pathway: Sphingolipid metabolism - Mesorhizobium sp. WSM4904
KEGG pathway mews00600
Organism: Mesorhizobium sp. WSM4904 (Prokaryotes > Bacteria > Alphaproteobacteria > Mesorhizobium)
Derived from the reference map by orthology, which does not show that the pathway is active here.
Only part of this genome's gene assignments is listed here.
Class: Metabolism > Lipid metabolism

## Reactions
  N-Acylsphingosine => Glucosylceramide. UDP-glucose + N-Acylsphingosine <=> UDP + Glucosylceramide (R01497, EC 2.4.1.80). Catalysed by ceramide glucosyltransferase: QAZ47_31785.
